Path2Models BMID000000141391: Biosynthesis of unsaturated fatty acids
Organism: Rhodobacter capsulatus (strain ATCC BAA-309 / NBRC 16581 / SB1003)
12 reactions and 9 genes.
The model assigns no subsystems; reactions are grouped by the KEGG pathway of their KEGG reaction, so a group may be only a fragment of its pathway. Arrows are two-way because the pipeline did not curate directions.

- H(+) + NADH(2-) + (2E)-Octadecenoyl-[acp] <=> Octadecanoyl-[acyl-carrier protein] + NAD(+) in the intracellular. R07765 (EC 1.3.1.93), encoded by fabI [RCAP_rcc02350] or RCAP_RS13210 [RCAP_rcc02667] or fabI [RCAP_rcc03371]. KEGG R07765.
- H2O + (2E)-Octadecenoyl-[acp] <=> 3-Hydroxyoctadecanoyl-[acp] in the intracellular. R07764 (EC 4.2.1.134), encoded by fabZ [RCAP_rcc01634]. KEGG R07764.
- H(+) + 3-Oxostearoyl-[acp] + NADPH <=> 3-Hydroxyoctadecanoyl-[acp] + NADP(+) in the intracellular. R07763 (EC 1.1.1.100), encoded by fabG [RCAP_rcc01676]. KEGG R07763.
- H(+) + 3-oxooctadecanoyl-CoA(4-) + NADPH <=> 3-hydroxyoctadecanoyl-CoA(4-) + NADP(+) in the intracellular. R07759 (EC 1.1.1.-, 1.1.1.211, 1.1.1.330), encoded by fabG [RCAP_rcc01676]. KEGG R07759.
- H2O + trans-2-octadecenoyl-CoA(4-) <=> 3-hydroxyoctadecanoyl-CoA(4-) in the intracellular. R07760 (EC 4.2.1.-, 4.2.1.134, 4.2.1.17, 4.2.1.74), no gene assigned. KEGG R07760.
- H(+) + NADPH + trans-2-octadecenoyl-CoA(4-) <=> stearoyl-CoA(4-) + NADP(+) in the intracellular. R07761 (EC 1.3.1.-, 1.3.1.38), no gene assigned. KEGG R07761.
- H2O + stearoyl-CoA(4-) <=> H(+) + CoA + stearate in the intracellular. Stearoyl-CoA hydrolase (EC 3.1.2.2, 3.1.2.20), encoded by RCAP_RS05870 [RCAP_rcc01176]. KEGG R08174.
- CO(2) + 3-Oxostearoyl-[acp] + holo-[acyl-carrier protein] <=> carboxyacetyl-[acyl-carrier protein] + palmitoyl-[acyl-carrier protein] in the intracellular. R07762 (EC 2.3.1.179, 2.3.1.199, 2.3.1.41), encoded by fabF [RCAP_rcc01680] or fabB [RCAP_rcc02668]. KEGG R07762.
- H2O + (2E,6Z,9Z,12Z,15Z,18Z)-Tetracosahexa-2,6,9,12,15,18-enoyl-CoA <=> (6Z,9Z,12Z,15Z,18Z)-3-Hydroxytetracosapenta-6,9,12,15,18-enoyl-CoA in the intracellular. R07951 (EC 4.2.1.-), encoded by RCAP_RS02630 [RCAP_rcc00520]. KEGG R07951.
- H2O + oleoyl-CoA(4-) <=> H(+) + CoA + oleate in the intracellular. Oleoyl-CoA hydrolase (EC 3.1.2.-, 3.1.2.2, 3.1.2.20), encoded by RCAP_RS05870 [RCAP_rcc01176]. KEGG R08176.
- H2O + palmitoyl-CoA <=> H(+) + palmitate + CoA in the intracellular. Palmitoyl-CoA hydrolase (EC 3.1.2.2, 3.1.2.22), encoded by RCAP_RS05870 [RCAP_rcc01176] or RCAP_RS16950 [RCAP_rcc03426]. KEGG R01274.
- H2O + (2E,6Z,9Z,12Z,15Z,18Z,21Z)-Tetracosahepta-2,6,9,12,15,18,21-enoyl- CoA <=> (6Z,9Z,12Z,15Z,18Z,21Z)-3-Hydroxytetracosahexa-6,9,12,15,18,21- enoyl-CoA in the intracellular. R07935 (EC 4.2.1.-, 4.2.1.74), encoded by RCAP_RS02630 [RCAP_rcc00520]. KEGG R07935.